EMBL GEMs Colibacter massiliensis Marseille P2911: Oxidative Phosphorylation
Organism: Colibacter massiliensis Marseille P2911
6 reactions and 3 genes.
The model file names no subsystems; reactions are grouped by the subsystem or pathway that their identifiers have in BiGG, VMH, KEGG or MetaCyc, so a group may be only a fragment of its pathway.

reaction | equation | compartment | EC | gene rule | PMID
Calcium transport via ABC system | ATP [cytosol] + H2O [cytosol] + Calcium [extracellular space] -> ADP [cytosol] + Calcium [cytosol] + H+ [cytosol] + Phosphate [cytosol] | several | 3.6.3.8 | - | -
Formate dehydrogenase (quinone-8: 2 protons) | Formate [cytosol] + 3 H+ [cytosol] + Ubiquinone-8 [cytosol] -> CO2 [cytosol] + Ubiquinol-8 [cytosol] + 2 H+ [extracellular space] | several | 1.2.2.1 | WP_083222318.1 | -
L-Lactate dehydrogenase (ubiquinone) | L-Lactate + Ubiquinone-8 -> Pyruvate + Ubiquinol-8 | cytosol | 1.1.2.3 | WP_075572614.1 | -
L-Lactate dehydrogenase (menaquinone) | L-Lactate + Menaquinone 8 -> Menaquinol 8 + Pyruvate | cytosol | 1.1.2.3 | WP_075572614.1 | -
Thioredoxin reductase (NADPH) | H+ + NADPH + Oxidized thioredoxin -> NADP+ + Reduced thioredoxin | cytosol | 1.8.1.9 | WP_075573312.1 | -
Trithionate Reductase | Ubiquinol-8 [cytosol] + Trithionate [extracellular space] -> 4 H+ [cytosol] + Ubiquinone-8 [cytosol] + Sulfite [extracellular space] + Thiosulfate [extracellular space] | several | - | - | -

Genes: WP_083222318.1, WP_075572614.1, WP_075573312.1